Veillonella_atypica (ChildrenGutMicrobialGEMs): Cysteine and methionine metabolism
Organism: Veillonella atypica
17 reactions.

1. O-Acetyl-L-homoserine acetate-lyase (adding methanethiol) (rxn00952), EC 2.5.1.49
   O-Acetyl-L-homoserine + H2S -> H+ + Acetate + Homocysteine  (cytosol)

2. O-Acetyl-L-homoserine succinate-lyase (adding cysteine) (rxn02302), EC 2.5.1.48
   O-Acetyl-L-homoserine + L-Cysteine <-> Acetate + Cystathionine  (cytosol)

3. 5-Methyltetrahydrofolate:L-homocysteine S-methyltransferase (rxn00693), EC 2.1.1.13
   Homocysteine + 5-Methyltetrahydrofolate <-> L-Methionine + Tetrahydrofolate  (cytosol)

4. ATP:L-methione S-adenosyltransferase (rxn00126), EC 2.5.1.6
   ATP + L-Methionine + H2O -> PPi + Phosphate + S-Adenosyl-L-methionine  (cytosol)

5. S-Adenosyl-L-methionine carboxy-lyase (rxn00127), EC 4.1.1.50
   H+ + S-Adenosyl-L-methionine -> CO2 + S-Adenosylmethioninamine  (cytosol)

6. S-Adenosylmethioninamine:putrescine 3-aminopropyltransferase (rxn01406), EC 2.5.1.16
   Putrescine + S-Adenosylmethioninamine -> H+ + 5-Methylthioadenosine + Spermidine  (cytosol)

7. 5'-Methylthioadenosine:orthophosphate (rxn01022), EC 2.4.2.28
   H+ + Phosphate + 5-Methylthioadenosine <-> Adenine + methylthioribose-1-phosphate  (cytosol)

8. 5-Methylthio-5-deoxy-D-ribose-1-phosphate ketol-isomerase (rxn03057), EC 5.3.1.23
   methylthioribose-1-phosphate <-> methylthioribulose-1-phosphate  (cytosol)

9. S-Adenosyl-L-methionine:L-homocysteine S-methyltransferase (rxn00452), EC 2.1.1.10
   Homocysteine + S-Adenosyl-L-methionine -> H+ + L-Methionine + S-Adenosyl-homocysteine  (cytosol)

10. S-Adenosyl-L-homocysteine hydrolase (rxn00141), EC 3.3.1.1
   H2O + S-Adenosyl-homocysteine <-> Homocysteine + Adenosine  (cytosol)

11. L-methionine:oxidized-thioredoxin S-oxidoreductase (rxn06077), EC 1.8.4.13
   trdox + L-Methionine + H2O <-> trdrd + L-Methionine S-oxide  (cytosol)

12. O-Acetyl-L-homoserine acetate-lyase (adding methanethiol) (rxn06078), EC 2.5.1.49
   O-Acetyl-L-homoserine + H2S2O3 + trdrd -> Acetate + trdox + Homocysteine + Sulfite  (cytosol)

13. Succinyl-CoA:L-homoserine O-succinyltransferase (rxn01304), EC 2.3.1.46
   L-Homoserine + Succinyl-CoA -> CoA + O-Succinyl-L-homoserine  (cytosol)

14. O-Succinyl-L-homoserine succinate-lyase (adding cysteine) (rxn00740), EC 2.5.1.48
   H2O + O-Succinyl-L-homoserine -> H+ + Succinate + NH3 + 2-Oxobutyrate  (cytosol)

15. O-Succinyl-L-homoserine succinate-lyase (adding cysteine) (rxn05957), EC 2.5.1.-
   H2S + O-Succinyl-L-homoserine -> H+ + Homocysteine + Succinate  (cytosol)

16. serine O-acetyltransferase (rxn00423), EC 2.3.1.30
   Acetyl-CoA + L-Serine -> CoA + O-Acetyl-L-serine  (cytosol)

17. O3-Acetyl-L-serine acetate-lyase (adding hydrogen sulfide) (rxn00649), EC 2.5.1.47
   H2S + O-Acetyl-L-serine -> H+ + Acetate + L-Cysteine  (cytosol)